Pathway: DNA replication - Pantoea sp. SO10
KEGG pathway pans03030
Organism: Pantoea sp. SO10 (Prokaryotes > Bacteria > Enterobacteria > Pantoea)
Projected from a reference pathway through KEGG orthologs, so not all of it need apply to this organism.
Class: Genetic Information Processing > Replication and repair

A complex network of interacting proteins and enzymes is required for DNA replication. Generally, DNA replication follows a multistep enzymatic pathway. At the DNA replication fork, a DNA helicase (DnaB or MCM complex) precedes the DNA synthetic machinery and unwinds the duplex parental DNA in cooperation with the SSB or RPA. On the leading strand, replication occurs continuously in a 5 to 3 direction, whereas on the lagging strand, DNA replication occurs discontinuously by synthesis and joining of short Okazaki fragments. In prokaryotes, the leading strand replication apparatus consists of a DNA polymerase (pol III core), a sliding clamp (beta), and a clamp loader (gamma delta complex). The DNA primase (DnaG) is needed to form RNA primers. Normally, during replication of the lagging-strand DNA template, an RNA primer is removed either by an RNase H or by the 5 to 3 exonuclease activity of DNA pol I, and the DNA ligase joins the Okazaki fragments. In eukaryotes, three DNA polymerases (alpha, delta, and epsilon) have been identified. DNA primase forms a permanent complex with DNA polymerase alpha. PCNA and RFC function as a clamp and a clamp loader. FEN 1 and RNase H1 remove the RNA from the Okazaki fragments and DNA ligase I joins the DNA.

## Genes
- FCN45_10960: DNA polymerase III subunit theta [K02345; EC 2.7.7.7]
- dnaQ (FCN45_04030): DNA polymerase III subunit epsilon [K02342; EC 2.7.7.7]
- dnaE (FCN45_03880): DNA polymerase III subunit alpha [K02337; EC 2.7.7.7]
- FCN45_04985: DNA polymerase III subunit gamma/tau [K02343; EC 2.7.7.7]
- holB (FCN45_07660): DNA polymerase III subunit delta' [K02341; EC 2.7.7.7]
- holA (FCN45_05595): DNA polymerase III subunit delta [K02340; EC 2.7.7.7]
- FCN45_02960: DNA polymerase III subunit psi [K02344; EC 2.7.7.7]
- FCN45_02680: DNA polymerase III subunit chi [K02339; EC 2.7.7.7]
- dnaN (FCN45_00010): DNA polymerase III subunit beta [K02338; EC 2.7.7.7]
- dnaB (FCN45_01595): replicative DNA helicase [K02314; EC 5.6.2.3]
- dnaB (FCN45_23215): replicative DNA helicase [K02314; EC 5.6.2.3]
- dnaG (FCN45_16710): DNA primase [K02316; EC 2.7.7.101]
- FCN45_01640: single-stranded DNA-binding protein SSB1 [K03111]
- FCN45_23170: single-stranded DNA-binding protein [K03111]
- rnhA (FCN45_04025): ribonuclease HI [K03469; EC 3.1.26.4]
- rnhB (FCN45_03875): ribonuclease HII [K03470; EC 3.1.26.4]
- polA (FCN45_19325): DNA polymerase I [K02335; EC 2.7.7.7]
- ligA (FCN45_13745): NAD-dependent DNA ligase LigA [K01972; EC 6.5.1.2]
- ligB (FCN45_19220): NAD-dependent DNA ligase LigB [K01972; EC 6.5.1.2]
